Serinicoccus-marinus (paromita98/RECONSTRUCTION-OF-GENOME-SCALE-METABOLIC-MODEL): PWY-8404
Organism: Serinicoccus marinus
23 reactions and 6 genes.

reaction | equation | compartment | EC | gene rule | PMID
rxn00459_c0: 2-phospho-D-glycerate hydro-lyase (phosphoenolpyruvate-forming) | 2-Phospho-D-glycerate <-> H2O + Phosphoenolpyruvate | cytosol | 4.2.1.11 | NZ_CP043808_1_557646_558617 | -
rxn00148_c0: ATP:pyruvate 2-O-phosphotransferase | H+ + ADP + Phosphoenolpyruvate -> Pyruvate + ATP | cytosol | 2.7.1.40 | NZ_CP043808_1_1817738_1816320 | -
rxn00304_c0: GTP:pyruvate 2-O-phosphotransferase | H+ + Phosphoenolpyruvate + GDP -> Pyruvate + GTP | cytosol | 2.7.1.40 | NZ_CP043808_1_1817738_1816320 | -
rxn00411_c0: CTP:pyruvate 2-O-phosphotransferase | H+ + Phosphoenolpyruvate + CDP -> Pyruvate + CTP | cytosol | 2.7.1.40 | NZ_CP043808_1_1817738_1816320 | -
rxn00460_c0: UTP:pyruvate 2-O-phosphotransferase | H+ + UDP + Phosphoenolpyruvate -> Pyruvate + UTP | cytosol | 2.7.1.40 | NZ_CP043808_1_1817738_1816320 | -
rxn00517_c0: ITP:pyruvate 2-O-phosphotransferase | H+ + Phosphoenolpyruvate + IDP -> Pyruvate + ITP | cytosol | 2.7.1.40 | NZ_CP043808_1_1817738_1816320 | -
rxn00840_c0: dATP:pyruvate 2-O-phosphotransferase | H+ + Phosphoenolpyruvate + dADP -> Pyruvate + dATP | cytosol | 2.7.1.40 | NZ_CP043808_1_1817738_1816320 | -
rxn01354_c0: dGTP:pyruvate 2-O-phosphotransferase | H+ + Phosphoenolpyruvate + dGDP -> Pyruvate + dGTP | cytosol | 2.7.1.40 | NZ_CP043808_1_1817738_1816320 | -
rxn01667_c0: NTP:pyruvate O2-phosphotransferase | H+ + Phosphoenolpyruvate + NDP -> Pyruvate + NTP | cytosol | 2.7.1.40 | NZ_CP043808_1_1817738_1816320 | -
rxn00627_c0: ATP:D-fructose 1-phosphotransferase | ATP + D-Fructose -> H+ + ADP + D-fructose-1-phosphate | cytosol | 2.7.1.3 | - | -
rxn01870_c0: D-Fructose 1-phosphate D-glyceraldehyde-3-phosphate-lyase | D-fructose-1-phosphate <-> Glycerone-phosphate + D-Glyceraldehyde | cytosol | 4.1.2.13, 4.1.2.7 | - | -
rxn00747_c0: D-glyceraldehyde-3-phosphate aldose-ketose-isomerase | Glyceraldehyde3-phosphate <-> Glycerone-phosphate | cytosol | 5.3.1.1 | NZ_CP043808_1_1777732_1776959 | -
rxn00786_c0: D-fructose-1,6-bisphosphate D-glyceraldehyde-3-phosphate-lyase (glycerone-phosphate-forming) | D-fructose-1,6-bisphosphate <-> Glycerone-phosphate + Glyceraldehyde3-phosphate | cytosol | 4.1.2.13, 4.1.2.7 | - | -
rxn01334_c0: Sedoheptulose 1,7-bisphosphate D-glyceraldehyde-3-phosphate-lyase | Sedoheptulose 1,7-bisphosphate <-> Glycerone-phosphate + D-Erythrose4-phosphate | cytosol | 4.1.2.13, 4.1.2.7 | - | -
rxn15116_c0: beta-D-fructose-1,6-bisphosphate D-glyceraldehyde-3-phosphate-lyase (glycerone-phosphate-forming) | 1,6-di-O-phosphonato-beta-D-fructofuranose <-> Glycerone-phosphate + Glyceraldehyde3-phosphate | cytosol | 4.1.2.13, 4.1.2.7 | - | -
rxn00781_c0: D-Glyceraldehyde-3-phosphate:NAD+ oxidoreductase(phosphorylating) | Phosphate + NAD + Glyceraldehyde3-phosphate <-> H+ + NADH + 1,3-Bisphospho-D-glycerate | cytosol | 1.2.1.12 | NZ_CP043808_1_1779949_1778963 | -
rxn01100_c0: ATP:3-phospho-D-glycerate 1-phosphotransferase | 3-Phosphoglycerate + ATP <-> ADP + 1,3-Bisphospho-D-glycerate | cytosol | 2.7.2.3 | NZ_CP043808_1_1778951_1777737 | -
rxn00780_c0: ATP:D-glyceraldehyde 3-phosphotransferase | ATP + D-Glyceraldehyde -> H+ + ADP + Glyceraldehyde3-phosphate | cytosol | 2.7.1.28 | - | -
rxn01104_c0: 2,3-bisphospho-D-glycerate 2-phosphohydrolase | H2O + DPG -> Phosphate + 2 H+ + 3-Phosphoglycerate | cytosol | 5.4.2.11, 3.1.3.13 | NZ_CP043808_1_2774420_2773683 | -
rxn01106_c0: 2-Phospho-D-glycerate 2,3-phosphomutase | 2-Phospho-D-glycerate <-> 3-Phosphoglycerate | cytosol | 5.4.2.11, 3.1.3.13 | NZ_CP043808_1_2774420_2773683 | -
rxn02703_c0: ATP:sedoheptulose 1-phosphotransferase | ATP + Volemulose -> ADP + Sedoheptulose 1-phosphate | cytosol | 2.7.1.3 | - | -
rxn02936_c0: 3-Phospho-D-erythronate hydro-lyase | 3-Phospho-D-erythronate <-> H2O + Phosphoenol-4-deoxy-3-tetrulosonate | cytosol | 4.2.1.11 | NZ_CP043808_1_557646_558617 | -
rxn15430_c0: ATP:sedoheptulose 1-phosphotransferase | ATP + beta-D-Sedoheptulose -> ADP + Sedoheptulose 1-phosphate | cytosol | 2.7.1.3 | - | -